A KEGG organism pathway
Organism: Campylobacter fetus subsp. testudinum pet-3 (Prokaryotes > Bacteria > Campylobacterota > Campylobacter)
Projected from a reference pathway through KEGG orthologs, so not all of it need apply to this organism.

Reaction sequence 1:
1) Phosphatidate => CDP-diacylglycerol. CTP + Phosphatidate <=> Diphosphate + CDP-diacylglycerol (R01799, EC 2.7.7.41). Catalysed by phosphatidate cytidylyltransferase: CR44_01100.
2) CDP-diacylglycerol => Phosphatidylserine. CDP-diacylglycerol + L-Serine <=> CMP + Phosphatidylserine (R01800, EC 2.7.8.8). Catalysed by CDP-diacylglycerol---serine O-phosphatidyltransferase: CR44_06630.
3) Phosphatidylserine => Phosphatidylethanolamine. Phosphatidylserine <=> Phosphatidylethanolamine + CO2 (R02055, EC 4.1.1.65). Catalysed by phosphatidylserine decarboxylase: CR44_05755, CR44_06635.

Further reactions:
* 1,2-Diacyl-sn-glycerol => Phosphatidate. ATP + 1,2-Diacyl-sn-glycerol <=> ADP + Phosphatidate (R02240, EC 2.7.1.107). Catalysed by diacylglycerol kinase (ATP): CR44_08475.
* Phosphatidylcholine => 1-Acyl-sn-glycero-3-phosphocholine. Phosphatidylcholine + H2O <=> 1-Acyl-sn-glycero-3-phosphocholine + Fatty acid (R01315, EC 3.1.1.4). Catalysed by phospholipase A1/A2: CR44_01045.
* Phosphatidylcholine => 2-Acyl-sn-glycero-3-phosphocholine. Phosphatidylcholine + H2O <=> 2-Acyl-sn-glycero-3-phosphocholine + Fatty acid (R01316, EC 3.1.1.32). Catalysed by phospholipase A1/A2: CR44_01045.
* sn-Glycerol 3-phosphate <=> Glycerone phosphate. sn-Glycerol 3-phosphate + NAD+ <=> Glycerone phosphate + NADH + H+ (R00842, EC 1.1.1.94). Catalysed by glycerol-3-phosphate dehydrogenase (NAD(P)+): CR44_03890.
* 1-Acyl-sn-glycerol 3-phosphate => Phosphatidate. Phosphatidate + CoA <=> 1-Acyl-sn-glycerol 3-phosphate + Acyl-CoA (R02241, EC 2.3.1.51). Catalysed by 1-acyl-sn-glycerol-3-phosphate acyltransferase: CR44_04785.
* sn-Glycerol 3-phosphate <=> Glycerone phosphate. sn-Glycerol 3-phosphate + NADP+ <=> Glycerone phosphate + NADPH + H+ (R00844, EC 1.1.1.94). Catalysed by glycerol-3-phosphate dehydrogenase (NAD(P)+): CR44_03890.
* sn-Glycerol 3-phosphate => 1-Acyl-sn-glycerol 3-phosphate. Acyl phosphate + sn-Glycerol 3-phosphate <=> 1-Acyl-sn-glycerol 3-phosphate + Orthophosphate (R12241, EC 2.3.1.275). Catalysed by acyl phosphate:glycerol-3-phosphate acyltransferase: CR44_01245.
* Phosphatidylserine => 2-Acyl-sn-glycero-3-phosphoserine. Phosphatidylserine + H2O <=> 2-Acyl-sn-glycero-3-phosphoserine + Fatty acid (R04034, EC 3.1.1.32). Catalysed by phospholipase A1/A2: CR44_01045.
* Phosphatidylethanolamine => 1-Acyl-sn-glycero-3-phosphoethanolamine. Phosphatidylethanolamine + H2O <=> 1-Acyl-sn-glycero-3-phosphoethanolamine + Fatty acid (R02053, EC 3.1.1.4). Catalysed by phospholipase A1/A2: CR44_01045.
* Phosphatidylethanolamine => 2-Acyl-sn-glycero-3-phosphoethanolamine. Phosphatidylethanolamine + H2O <=> 2-Acyl-sn-glycero-3-phosphoethanolamine + Fatty acid (R02054, EC 3.1.1.32). Catalysed by phospholipase A1/A2: CR44_01045.
* CDP-diacylglycerol => Phosphatidylglycerophosphate. CDP-diacylglycerol + sn-Glycerol 3-phosphate <=> CMP + Phosphatidylglycerophosphate (R01801, EC 2.7.8.5). Catalysed by CDP-diacylglycerol---glycerol-3-phosphate 3-phosphatidyltransferase: CR44_03925.
* Phosphatidylglycerophosphate => Phosphatidylglycerol. Phosphatidylglycerophosphate + H2O <=> Phosphatidylglycerol + Orthophosphate (R02029, EC 3.1.3.27). Catalysed by phosphatidylglycerophosphatase A: CR44_02090.

Name of this pathway: Glycerophospholipid metabolism - Campylobacter fetus subsp. testudinum pet-3
KEGG pathway cfp00564
Class: Metabolism > Lipid metabolism

Modules complete in this genome:
* Phosphatidylethanolamine (PE) biosynthesis, PA => PS => PE (M00093)
